One subsystem of AGORA2 Clostridioides difficile 70 100 2010, a genome-scale metabolic model of Clostridioides difficile 70 100 2010, version 2.01: 8 reactions and 15 genes.

1. 2,3-diaminopropanoate ammonia-lyase
   2,3-diaminopropionate + H2O <-> 2 Ammonium + Pyruvate  (cytosol)
   Genes: WP_004454811.1

2. N-(D-1-carboxyethyl)-beta-alanine:NAD+ oxidoreductase(beta-alanine-forming)
   beta-Alanopine + H2O + NAD+ <-> beta-alanine + H+ + NADH + Pyruvate  (cytosol)
   Genes: HMPREF9945_RS11680 or KNZ77_RS16830 [WP_009891785.1]

3. beta-Alanyl-N(pai)-methyl-L-histidine hydrolase
   Anserine + H2O <-> 3-Methylhistidine + beta-alanine  (cytosol)
   Genes: KNZ77_RS11520 [WP_004454650.1] or WP_004454775.1

4. N-Acetyl-beta-alanine amidohydrolase
   H2O + N-Acetyl-beta-alanine <-> Acetate + beta-alanine  (cytosol)
   Genes: nagA [WP_021360383.1] or WP_003437813.1 or HMPREF9945_RS09675 or HMPREF9945_RS08230

5. Aminobutyraldehyde Dehydrogenase, EC 1.2.1.-, 1.2.1.19, 1.2.1.3
   4-Aminobutanal + H2O + NAD+ -> 4-Aminobutanoate + 2 H+ + NADH  (cytosol)
   Genes: (HMPREF9945_RS17345 or WP_032508706.1) or (WP_003438805.1 or HMPREF9945_RS05605)

6. 4-Aminobutyraldehyde:nad[c]+ oxidoreductase, EC 1.2.1.3
   4-Aminobutanal + H2O + NADP+ <-> 4-Aminobutanoate + 2 H+ + NADPH  (cytosol)
   Genes: WP_032508706.1 or HMPREF9945_RS17345

7. beta-Alanyl-CoA cmmonia-lyase
   beta-Alanyl-CoA <-> H+ + Ammonium + acryloyl-CoA(4-)  (cytosol)
   Genes: HMPREF9945_RS01105 or WP_021369061.1

8. Beta-Aminopropion Aldehyde:NAD+ Oxidoreductase
   beta-Aminopropion aldehyde + H2O + NAD+ -> beta-alanine + 2 H+ + NADH  (cytosol)
   Genes: HMPREF9945_RS17345 or WP_032508706.1

Genes: WP_004454811.1, HMPREF9945_RS17345, WP_032508706.1, WP_003438805.1, HMPREF9945_RS05605, HMPREF9945_RS01105, WP_021369061.1, KNZ77_RS11520, WP_004454775.1, HMPREF9945_RS11680, KNZ77_RS16830, nagA, WP_003437813.1, HMPREF9945_RS09675, HMPREF9945_RS08230

Subsystem: Beta-alanine metabolism